AGORA2 Staphylococcus epidermidis M0881: O-glycan degradation
Organism: Staphylococcus epidermidis M0881
4 reactions and 1 gene.

reaction | equation | compartment | EC | gene rule | PMID
GD1BS: GD1b synthase | CMP-N-acetyl-beta-neuraminate(2-) + ganglioside GM1 <-> CMP + GD1b + proton | cytosol | - | B467_RS07540 | -
GD2S: GD2 synthase | N-Acetyl-D-galactosaminyl-1,4-beta-N-acetylneuraminyl-2,3-alpha-D- galactosyl-1,4-beta-D-glucosylceramide + CMP-N-acetyl-beta-neuraminate(2-) <-> CMP + GD2 + proton | cytosol | - | B467_RS07540 | -
GQ1S: GQ1 synthase | CMP-N-acetyl-beta-neuraminate(2-) + GT1a <-> CMP + GQ1 + proton | cytosol | - | B467_RS07540 | -
GT1BS: GT1b synthase | CMP-N-acetyl-beta-neuraminate(2-) + N-acetylneuraminosyl-D-galactosyl-N-acetyl-D-galactosaminyl-(N-acetylneuraminosyl)-D-galactosyl-D-glucosylceramide dianion <-> CMP + GT1b + proton | cytosol | - | B467_RS07540 | -